One subsystem of AGORA2 Moraxella catarrhalis CO72, a genome-scale metabolic model of Moraxella catarrhalis CO72, version 2.01: 4 reactions and 5 genes.
Reactions are grouped by the subsystem they have in other AGORA2 strains.

1. Adenine Phosphoribosyltransferase, EC 2.4.2.7, 2.4.2.8
   Adenine + 5-Phospho-alpha-D-ribose 1-diphosphate -> AMP + Diphosphate  (cytoplasm)
   Genes: DQN50_RS02960 [WP_003659362.1] or E9W_RS04575

2. Guanine Phosphoribosyltransferase, EC 2.4.2.22, 2.4.2.7, 2.4.2.8
   Guanine + 5-Phospho-alpha-D-ribose 1-diphosphate -> GMP + Diphosphate  (cytoplasm)
   Genes: E9W_RS03900

3. Hypoxanthine Phosphoribosyltransferase (Hypoxanthine), EC 2.4.2.8
   Hypoxanthine + 5-Phospho-alpha-D-ribose 1-diphosphate -> IMP + Diphosphate  (cytoplasm)
   Genes: E9W_RS03900

4. uracil phosphoribosyltransferase, EC 2.4.2.9
   5-Phospho-alpha-D-ribose 1-diphosphate + uracil -> Diphosphate + UMP  (cytoplasm)
   Genes: (E9W_RS07910 or upp [WP_003657385.1]) and unknown gene

Subsystem: Nucleotide salvage pathway